# Metabolic pathways - Haemophilus influenzae 477 (part 2 of 5)
KEGG pathway hiw01100
Organism: Haemophilus influenzae 477 (Prokaryotes > Bacteria > other Gammaproteobacteria > Haemophilus)
Derived from the reference map by orthology, which does not show that the pathway is active here.

Methionine biosynthesis, aspartate => homoserine => methionine (module M00017, complete in this genome)
Step 3: L-Aspartate 4-semialdehyde <=> L-Homoserine. L-Homoserine + NAD+ <=> L-Aspartate 4-semialdehyde + NADH + H+ (R01773, EC 1.1.1.3). Catalysed by bifunctional aspartokinase / homoserine dehydrogenase 1: thrA. Alternatively: L-Homoserine + NADP+ <=> L-Aspartate 4-semialdehyde + NADPH + H+ (R01775, EC 1.1.1.3). Catalysed by bifunctional aspartokinase / homoserine dehydrogenase 1: thrA.
Step 4: L-Homoserine <=> O-Succinyl-L-homoserine. Succinyl-CoA + L-Homoserine <=> CoA + O-Succinyl-L-homoserine (R01777, EC 2.3.1.46). Catalysed by homoserine O-acetyltransferase/O-succinyltransferase: metX (NTHI477_00390).
Step 5: O-Succinyl-L-homoserine <=> L-Cystathionine. O-Succinyl-L-homoserine + L-Cysteine <=> L-Cystathionine + Succinate (R03260, EC 2.5.1.48). Catalysed by cystathionine gamma-synthase: metI_2 (NTHI477_01112).
Step 6: From the product of step 3: L-Homoserine <=> O-Phospho-L-homoserine. ATP + L-Homoserine <=> ADP + O-Phospho-L-homoserine (R01771, EC 2.7.1.39). Catalysed by homoserine kinase: thrB (NTHI477_01118).
Step 7: O-Phospho-L-homoserine <=> L-Cystathionine. Reaction R13363. No gene is listed for this step.
Step 8: L-Cystathionine <=> L-Homocysteine. L-Cystathionine + H2O <=> L-Homocysteine + Ammonia + Pyruvate (R01286, EC 4.4.1.13). Catalysed by cysteine-S-conjugate beta-lyase: metC (NTHI477_01155); cysteine-S-conjugate beta-lyase: patB (NTHI477_00624).
Step 9: L-Homocysteine <=> L-Methionine. 5-Methyltetrahydropteroyltri-L-glutamate + L-Homocysteine <=> Tetrahydropteroyltri-L-glutamate + L-Methionine (R04405, EC 2.1.1.14). Catalysed by 5-methyltetrahydropteroyltriglutamate--homocysteine methyltransferase: metE (NTHI477_00037).

Deoxyribonucleotide biosynthesis, ADP/GDP/CDP/UDP => dATP/dGTP/dCTP/dUTP (module M00053, complete in this genome)
Step 1: ADP <=> dADP. dADP + Thioredoxin disulfide + H2O <=> Thioredoxin + ADP (R02017, EC 1.17.4.1). Catalysed by ribonucleoside-diphosphate reductase alpha chain: nrdA (NTHI477_00444); ribonucleoside-diphosphate reductase beta chain: nrdB (NTHI477_00445).
Step 2: dADP <=> dATP. ATP + dADP <=> ADP + dATP (R01137, EC 2.7.4.6). Catalysed by nucleoside-diphosphate kinase: ndk (NTHI477_00835).
Step 3: New starting compound: GDP <=> dGDP. dGDP + Thioredoxin disulfide + H2O <=> GDP + Thioredoxin (R02019, EC 1.17.4.1). Catalysed by ribonucleoside-diphosphate reductase alpha chain: nrdA; ribonucleoside-diphosphate reductase beta chain: nrdB.
Step 4: dGDP <=> dGTP. ATP + dGDP <=> ADP + dGTP (R01857, EC 2.7.4.6). Catalysed by nucleoside-diphosphate kinase: ndk.
Step 5: New starting compound: CDP <=> dCDP. dCDP + Thioredoxin disulfide + H2O <=> Thioredoxin + CDP (R02024, EC 1.17.4.1). Catalysed by ribonucleoside-diphosphate reductase alpha chain: nrdA; ribonucleoside-diphosphate reductase beta chain: nrdB.
Step 6: dCDP <=> dCTP. ATP + dCDP <=> ADP + dCTP (R02326, EC 2.7.4.6). Catalysed by nucleoside-diphosphate kinase: ndk.
Step 7: New starting compound: UDP <=> dUDP. dUDP + Thioredoxin disulfide + H2O <=> Thioredoxin + UDP (R02018, EC 1.17.4.1). Catalysed by ribonucleoside-diphosphate reductase alpha chain: nrdA; ribonucleoside-diphosphate reductase beta chain: nrdB.
Step 8: dUDP <=> dUTP. ATP + dUDP <=> ADP + dUTP (R02331, EC 2.7.4.6). Catalysed by nucleoside-diphosphate kinase: ndk.

Gluconeogenesis, oxaloacetate => fructose-6P (module M00003, complete in this genome)
Step 1: Oxaloacetate <=> Phosphoenolpyruvate. ATP + Oxaloacetate <=> ADP + Phosphoenolpyruvate + CO2 (R00341, EC 4.1.1.49). Catalysed by phosphoenolpyruvate carboxykinase (ATP): pckA (NTHI477_00895).
Step 2: Phosphoenolpyruvate <=> 2-Phospho-D-glycerate. 2-Phospho-D-glycerate <=> Phosphoenolpyruvate + H2O (R00658, EC 4.2.1.11). Catalysed by enolase 1/2/3: eno (NTHI477_00776).
Step 3: 2-Phospho-D-glycerate <=> 3-Phospho-D-glycerate (R01518, EC 5.4.2.11). Catalysed by 2,3-bisphosphoglycerate-dependent phosphoglycerate mutase: gpmA (NTHI477_00951).
Step 4: 3-Phospho-D-glycerate <=> 3-Phospho-D-glyceroyl phosphate. ATP + 3-Phospho-D-glycerate <=> ADP + 3-Phospho-D-glyceroyl phosphate (R01512, EC 2.7.2.3). Catalysed by phosphoglycerate kinase: pgk (NTHI477_01634).
Step 5: 3-Phospho-D-glyceroyl phosphate <=> D-Glyceraldehyde 3-phosphate. D-Glyceraldehyde 3-phosphate + Orthophosphate + NAD+ <=> 3-Phospho-D-glyceroyl phosphate + NADH + H+ (R01061, EC 1.2.1.12). Catalysed by glyceraldehyde 3-phosphate dehydrogenase (phosphorylating): gapA (NTHI477_01028).
Step 6: D-Glyceraldehyde 3-phosphate <=> Glycerone phosphate (R01015, EC 5.3.1.1). Catalysed by triosephosphate isomerase (TIM): tpiA (NTHI477_01776).
Step 7: Glycerone phosphate + D-Glyceraldehyde 3-phosphate <=> D-Fructose 1,6-bisphosphate. D-Fructose 1,6-bisphosphate <=> Glycerone phosphate + D-Glyceraldehyde 3-phosphate (R01068, EC 4.1.2.13). Catalysed by fructose-bisphosphate aldolase, class II: fbaA (NTHI477_01633).
Step 8: D-Fructose 1,6-bisphosphate <=> D-Fructose 6-phosphate. D-Fructose 1,6-bisphosphate + H2O <=> D-Fructose 6-phosphate + Orthophosphate (R00762, EC 3.1.3.11). Catalysed by fructose-1,6-bisphosphatase II: glpX (NTHI477_01765); fructose-1,6-bisphosphatase I: fbp (NTHI477_00518).

PreQ1 biosynthesis, GTP => 7-Aminomethyl-7-deazaguanine (module M00988, complete in this genome)
Step 1: GTP <=> Formamidopyrimidine nucleoside triphosphate. Reaction R00428 (folE), as in step 1 of module M00126.
Step 2: Formamidopyrimidine nucleoside triphosphate <=> 2,5-Diaminopyrimidine nucleoside triphosphate. Reaction R05046 (folE), as in step 2 of module M00126.
Step 3: 2,5-Diaminopyrimidine nucleoside triphosphate <=> 2,5-Diamino-6-(5'-triphosphoryl-3',4'-trihydroxy-2'-oxopentyl)-amino-4-oxopyrimidine. Reaction R05048 (folE), as in step 3 of module M00126.
Step 4: 2,5-Diamino-6-(5'-triphosphoryl-3',4'-trihydroxy-2'-oxopentyl)-amino-4-oxopyrimidine <=> 7,8-Dihydroneopterin 3'-triphosphate. Reaction R04639 (folE), as in step 4 of module M00126.
Step 5: 7,8-Dihydroneopterin 3'-triphosphate <=> 6-Carboxy-5,6,7,8-tetrahydropterin. 7,8-Dihydroneopterin 3'-triphosphate + H2O <=> 6-Carboxy-5,6,7,8-tetrahydropterin + Acetaldehyde + Triphosphate (R09959, EC 4.1.2.50). Catalysed by 6-pyruvoyltetrahydropterin/6-carboxytetrahydropterin synthase: queD (NTHI477_00548).
Step 6: 6-Carboxy-5,6,7,8-tetrahydropterin <=> 7-Carboxy-7-carbaguanine. 6-Carboxy-5,6,7,8-tetrahydropterin <=> 7-Carboxy-7-carbaguanine + Ammonia (R10002, EC 4.3.99.3). Catalysed by 7-carboxy-7-deazaguanine synthase: queE (NTHI477_00549).
Step 7: 7-Carboxy-7-carbaguanine <=> 7-Cyano-7-carbaguanine. 2 ATP + Ammonia + 7-Carboxy-7-carbaguanine <=> 2 AMP + 2 Diphosphate + 7-Cyano-7-carbaguanine (R09978, EC 6.3.4.20). Catalysed by 7-cyano-7-deazaguanine synthase: queC (NTHI477_00547).
Step 8: 7-Cyano-7-carbaguanine <=> 7-Aminomethyl-7-carbaguanine. 7-Aminomethyl-7-carbaguanine + 2 NADP+ <=> 7-Cyano-7-carbaguanine + 2 NADPH + 2 H+ (R07605, EC 1.7.1.13). Catalysed by 7-cyano-7-deazaguanine reductase: queF (NTHI477_00328).

Shikimate pathway, phosphoenolpyruvate + erythrose-4P => chorismate (module M00022, complete in this genome)
Step 1: Phosphoenolpyruvate + D-Erythrose 4-phosphate <=> 2-Dehydro-3-deoxy-D-arabino-heptonate 7-phosphate. Phosphoenolpyruvate + D-Erythrose 4-phosphate + H2O <=> 2-Dehydro-3-deoxy-D-arabino-heptonate 7-phosphate + Orthophosphate (R01826, EC 2.5.1.54). Catalysed by 3-deoxy-7-phosphoheptulonate synthase: aroG (NTHI477_00109).
Step 2: 2-Dehydro-3-deoxy-D-arabino-heptonate 7-phosphate <=> 3-Dehydroquinate. 2-Dehydro-3-deoxy-D-arabino-heptonate 7-phosphate <=> 3-Dehydroquinate + Orthophosphate (R03083, EC 4.2.3.4). Catalysed by 3-dehydroquinate synthase: aroB (NTHI477_01240).
Step 3: 3-Dehydroquinate <=> 3-Dehydroshikimate. 3-Dehydroquinate <=> 3-Dehydroshikimate + H2O (R03084, EC 4.2.1.10). Catalysed by 3-dehydroquinate dehydratase II: aroQ (NTHI477_00738).
Step 4: 3-Dehydroshikimate <=> Shikimate. Shikimate + NADP+ <=> 3-Dehydroshikimate + NADPH + H+ (R02413, EC 1.1.1.25). Catalysed by shikimate dehydrogenase: NTHI477_01007, aroE (NTHI477_01756).
Step 5: Shikimate <=> Shikimate 3-phosphate. ATP + Shikimate <=> ADP + Shikimate 3-phosphate (R02412, EC 2.7.1.71). Catalysed by shikimate kinase: aroK (NTHI477_01239).
Step 6: Shikimate 3-phosphate <=> 5-O-(1-Carboxyvinyl)-3-phosphoshikimate. Phosphoenolpyruvate + Shikimate 3-phosphate <=> Orthophosphate + 5-O-(1-Carboxyvinyl)-3-phosphoshikimate (R03460, EC 2.5.1.19). Catalysed by 3-phosphoshikimate 1-carboxyvinyltransferase: aroA (NTHI477_00069).
Step 7: 5-O-(1-Carboxyvinyl)-3-phosphoshikimate <=> Chorismate. 5-O-(1-Carboxyvinyl)-3-phosphoshikimate <=> Chorismate + Orthophosphate (R01714, EC 4.2.3.5). Catalysed by chorismate synthase: aroC (NTHI477_01228).

UDP-MurNAc biosynthesis, Fru-6P => UDP-MurNAc (module M00995, complete in this genome)
Step 1: D-Fructose 6-phosphate <=> D-Glucosamine 6-phosphate. L-Glutamine + D-Fructose 6-phosphate <=> L-Glutamate + D-Glucosamine 6-phosphate (R00768, EC 2.6.1.16). Catalysed by glutamine---fructose-6-phosphate transaminase (isomerizing): glmS (NTHI477_01541).
Step 2: D-Glucosamine 6-phosphate <=> alpha-D-Glucosamine 1-phosphate. alpha-D-Glucosamine 1-phosphate <=> D-Glucosamine 6-phosphate (R02060, EC 5.4.2.10). Catalysed by phosphoglucosamine mutase: glmM (NTHI477_00175).
Step 3: alpha-D-Glucosamine 1-phosphate <=> N-Acetyl-alpha-D-glucosamine 1-phosphate. Acetyl-CoA + alpha-D-Glucosamine 1-phosphate <=> CoA + N-Acetyl-alpha-D-glucosamine 1-phosphate (R05332, EC 2.3.1.157). Catalysed by bifunctional UDP-N-acetylglucosamine pyrophosphorylase / glucosamine-1-phosphate N-acetyltransferase: glmU (NTHI477_01738).
Step 4: N-Acetyl-alpha-D-glucosamine 1-phosphate <=> UDP-N-acetyl-alpha-D-glucosamine. UTP + N-Acetyl-alpha-D-glucosamine 1-phosphate <=> Diphosphate + UDP-N-acetyl-alpha-D-glucosamine (R00416, EC 2.7.7.23). Catalysed by bifunctional UDP-N-acetylglucosamine pyrophosphorylase / glucosamine-1-phosphate N-acetyltransferase: glmU.
Step 5: UDP-N-acetyl-alpha-D-glucosamine <=> UDP-N-acetyl-3-(1-carboxyvinyl)-D-glucosamine. Phosphoenolpyruvate + UDP-N-acetyl-alpha-D-glucosamine <=> UDP-N-acetyl-3-(1-carboxyvinyl)-D-glucosamine + Orthophosphate (R00660, EC 2.5.1.7). Catalysed by UDP-N-acetylglucosamine 1-carboxyvinyltransferase: murA (NTHI477_00652).
Step 6: UDP-N-acetyl-3-(1-carboxyvinyl)-D-glucosamine <=> UDP-N-acetylmuramate. UDP-N-acetylmuramate + NAD+ <=> UDP-N-acetyl-3-(1-carboxyvinyl)-D-glucosamine + NADH + H+ (R03191, EC 1.3.1.98). Catalysed by UDP-N-acetylmuramate dehydrogenase: murB (NTHI477_01308). Alternatively: UDP-N-acetylmuramate + NADP+ <=> UDP-N-acetyl-3-(1-carboxyvinyl)-D-glucosamine + NADPH + H+ (R03192, EC 1.3.1.98). Catalysed by UDP-N-acetylmuramate dehydrogenase: murB.

Tryptophan biosynthesis, chorismate => tryptophan (module M00023, complete in this genome)
Step 1: Chorismate <=> Anthranilate. Chorismate + Ammonia <=> Anthranilate + Pyruvate + H2O (R00985, EC 4.1.3.27). Catalysed by anthranilate synthase component I: trpE (NTHI477_00272); anthranilate synthase component II: trpG_1 (NTHI477_00271). Alternatively: Chorismate + L-Glutamine <=> Anthranilate + Pyruvate + L-Glutamate (R00986, EC 4.1.3.27). Catalysed by anthranilate synthase component I: trpE; anthranilate synthase component II: trpG_1.
Step 2: Anthranilate <=> N-(5-Phospho-D-ribosyl)anthranilate. N-(5-Phospho-D-ribosyl)anthranilate + Diphosphate <=> Anthranilate + 5-Phospho-alpha-D-ribose 1-diphosphate (R01073, EC 2.4.2.18). Catalysed by anthranilate phosphoribosyltransferase: trpD (NTHI477_00269).
Step 3: N-(5-Phospho-D-ribosyl)anthranilate <=> 1-(2-Carboxyphenylamino)-1-deoxy-D-ribulose 5-phosphate (R03509, EC 5.3.1.24). Catalysed by indole-3-glycerol phosphate synthase / phosphoribosylanthranilate isomerase: trpC (NTHI477_00268).
Step 4: 1-(2-Carboxyphenylamino)-1-deoxy-D-ribulose 5-phosphate <=> Indoleglycerol phosphate. 1-(2-Carboxyphenylamino)-1-deoxy-D-ribulose 5-phosphate <=> Indoleglycerol phosphate + CO2 + H2O (R03508, EC 4.1.1.48). Catalysed by indole-3-glycerol phosphate synthase / phosphoribosylanthranilate isomerase: trpC.
Step 5: Indoleglycerol phosphate <=> L-Tryptophan. L-Serine + Indoleglycerol phosphate <=> L-Tryptophan + D-Glyceraldehyde 3-phosphate + H2O (R02722, EC 4.2.1.20). Catalysed by tryptophan synthase alpha chain: trpA (NTHI477_00210); tryptophan synthase beta chain: trpB (NTHI477_00211).

Pyrimidine deoxyribonucleotide biosynthesis, UDP => dTTP (module M00938, complete in this genome)
Step 1: UDP <=> dUDP. Reaction R02018 (nrdA, nrdB), as in step 7 of module M00053.
Step 2: dUDP <=> dUTP. Reaction R02331 (ndk), as in step 8 of module M00053.
Step 3: dUTP <=> dUMP. dUTP + H2O <=> dUMP + Diphosphate (R02100, EC 3.6.1.23). Catalysed by dUTP diphosphatase: dut (NTHI477_00753).
Step 4: dUMP <=> dTMP. dUMP + 5,10-Methylenetetrahydrofolate <=> Dihydrofolate + dTMP (R02101, EC 2.1.1.45). Catalysed by thymidylate synthase: thyA (NTHI477_00806).
Step 5: dTMP <=> dTDP. ATP + dTMP <=> ADP + dTDP (R02094, EC 2.7.4.9). Catalysed by dTMP kinase: tmk (NTHI477_01571).
Step 6: dTDP <=> dTTP. ATP + dTDP <=> ADP + dTTP (R02093, EC 2.7.4.6). Catalysed by nucleoside-diphosphate kinase: ndk.

Guanine ribonucleotide biosynthesis, IMP => GDP,GTP (module M00050, complete in this genome)
Step 1: IMP <=> Xanthosine 5'-phosphate. IMP + NAD+ + H2O <=> Xanthosine 5'-phosphate + NADH + H+ (R01130, EC 1.1.1.205). Catalysed by IMP dehydrogenase: guaB (NTHI477_01261).
Step 2: Xanthosine 5'-phosphate <=> GMP. ATP + Xanthosine 5'-phosphate + Ammonia <=> AMP + Diphosphate + GMP (R01230, EC 6.3.5.2). Catalysed by GMP synthase (glutamine-hydrolysing): guaA (NTHI477_01262). Alternatively: ATP + Xanthosine 5'-phosphate + L-Glutamine + H2O <=> AMP + Diphosphate + GMP + L-Glutamate (R01231, EC 6.3.5.2). Catalysed by GMP synthase (glutamine-hydrolysing): guaA.
Step 3: GMP <=> GDP. ATP + GMP <=> ADP + GDP (R00332, EC 2.7.4.8). Catalysed by guanylate kinase: gmk (NTHI477_01027).
Step 4: GDP <=> GTP. ATP + GDP <=> ADP + GTP (R00330, EC 2.7.4.6). Catalysed by nucleoside-diphosphate kinase: ndk.

Pyrimidine ribonucleotide biosynthesis, UMP => UDP/UTP,CDP/CTP (module M00052, complete in this genome)
Step 1: UMP <=> UDP. ATP + UMP <=> ADP + UDP (R00158, EC 2.7.4.22). Catalysed by uridylate kinase: pyrH (NTHI477_00668).
Step 2: UDP <=> UTP. ATP + UDP <=> ADP + UTP (R00156, EC 2.7.4.6). Catalysed by nucleoside-diphosphate kinase: ndk.
Step 3: UTP <=> CTP. ATP + UTP + Ammonia <=> ADP + Orthophosphate + CTP (R00571, EC 6.3.4.2). Catalysed by CTP synthase: pyrG (NTHI477_00657). Alternatively: ATP + UTP + L-Glutamine + H2O <=> ADP + Orthophosphate + CTP + L-Glutamate (R00573, EC 6.3.4.2). Catalysed by CTP synthase: pyrG.
Step 4: CTP <=> CDP. ATP + CDP <=> ADP + CTP (R00570, EC 2.7.4.6). Catalysed by nucleoside-diphosphate kinase: ndk.

ADP-LDmanHep biosynthesis, sedoheptulose-7P => ADP-LDmanHep (module M00064, complete in this genome)
Step 1: Sedoheptulose 7-phosphate <=> D-glycero-beta-D-manno-Heptose 7-phosphate (R05645, EC 5.3.1.28). Catalysed by D-sedoheptulose 7-phosphate isomerase: gmhA (NTHI477_00556).
Step 2: D-glycero-beta-D-manno-Heptose 7-phosphate <=> D-glycero-beta-D-manno-Heptose 1,7-bisphosphate. ATP + D-glycero-beta-D-manno-Heptose 7-phosphate <=> ADP + D-glycero-beta-D-manno-Heptose 1,7-bisphosphate (R05646, EC 2.7.1.167). Catalysed by D-beta-D-heptose 7-phosphate kinase / D-beta-D-heptose 1-phosphate adenosyltransferase: hldE (NTHI477_00128).
Step 3: D-glycero-beta-D-manno-Heptose 1,7-bisphosphate <=> D-glycero-beta-D-manno-Heptose 1-phosphate. D-glycero-beta-D-manno-Heptose 1,7-bisphosphate + H2O <=> D-glycero-beta-D-manno-Heptose 1-phosphate + Orthophosphate (R05647, EC 3.1.3.82). Catalysed by D-glycero-D-manno-heptose 1,7-bisphosphate phosphatase: gmhB (NTHI477_00989).
Step 4: D-glycero-beta-D-manno-Heptose 1-phosphate <=> ADP-D-glycero-beta-D-manno-heptose. ATP + D-glycero-beta-D-manno-Heptose 1-phosphate <=> Diphosphate + ADP-D-glycero-beta-D-manno-heptose (R05644, EC 2.7.7.70). Catalysed by D-beta-D-heptose 7-phosphate kinase / D-beta-D-heptose 1-phosphate adenosyltransferase: hldE.
Step 5: ADP-D-glycero-beta-D-manno-heptose <=> ADP-L-glycero-beta-D-manno-heptose (R05176, EC 5.1.3.20). Catalysed by ADP-L-glycero-D-manno-heptose 6-epimerase: hldD (NTHI477_00621).

Citrate cycle, second carbon oxidation, 2-oxoglutarate => oxaloacetate (module M00011, complete in this genome)
Step 1: 2-Oxoglutarate + Enzyme N6-(lipoyl)lysine => [Dihydrolipoyllysine-residue succinyltransferase] S-succinyldihydrolipoyllysine. 2-Oxoglutarate + Thiamin diphosphate <=> 3-Carboxy-1-hydroxypropyl-ThPP + CO2 (R00621, EC 1.2.4.2). Catalysed by 2-oxoglutarate dehydrogenase E1 component: sucA (NTHI477_00447). Then: 3-Carboxy-1-hydroxypropyl-ThPP + Enzyme N6-(lipoyl)lysine <=> [Dihydrolipoyllysine-residue succinyltransferase] S-succinyldihydrolipoyllysine + Thiamin diphosphate (R03316, EC 1.2.4.2). Catalysed by 2-oxoglutarate dehydrogenase E1 component: sucA. Alternatively: 2-Oxoglutarate + Enzyme N6-(lipoyl)lysine <=> [Dihydrolipoyllysine-residue succinyltransferase] S-succinyldihydrolipoyllysine + CO2 (R01700, EC 1.2.4.2). Catalysed by 2-oxoglutarate dehydrogenase E1 component: sucA.
Step 2: [Dihydrolipoyllysine-residue succinyltransferase] S-succinyldihydrolipoyllysine => Succinyl-CoA + Enzyme N6-(dihydrolipoyl)lysine. Succinyl-CoA + Enzyme N6-(dihydrolipoyl)lysine <=> CoA + [Dihydrolipoyllysine-residue succinyltransferase] S-succinyldihydrolipoyllysine (R02570, EC 2.3.1.61). Catalysed by 2-oxoglutarate dehydrogenase E2 component (dihydrolipoamide succinyltransferase): sucB (NTHI477_00446).
Step 3: Enzyme N6-(dihydrolipoyl)lysine <=> Enzyme N6-(lipoyl)lysine. Enzyme N6-(dihydrolipoyl)lysine + NAD+ <=> Enzyme N6-(lipoyl)lysine + NADH + H+ (R07618, EC 1.8.1.4). Catalysed by dihydrolipoyl dehydrogenase: lpdA (NTHI477_00421).
Step 4: Succinyl-CoA <=> Succinate. ATP + Succinate + CoA <=> ADP + Orthophosphate + Succinyl-CoA (R00405, EC 6.2.1.5). Catalysed by succinyl-CoA synthetase alpha subunit: sucD (NTHI477_00541); succinyl-CoA synthetase beta subunit: sucC (NTHI477_00542).
Step 5: Succinate <=> Fumarate. Quinone + Succinate <=> Hydroquinone + Fumarate (R02164, EC 1.3.5.1). Catalysed by succinate dehydrogenase flavoprotein subunit: frdA (NTHI477_00869); succinate dehydrogenase iron-sulfur subunit: frdB (NTHI477_00870); succinate dehydrogenase subunit C: frdC (NTHI477_00871); succinate dehydrogenase subunit D: frdD (NTHI477_00872).
Step 6: Fumarate <=> (S)-Malate. (S)-Malate <=> Fumarate + H2O (R01082, EC 4.2.1.2). Catalysed by fumarate hydratase, class II: fumC (NTHI477_00258).
Step 7: (S)-Malate <=> Oxaloacetate. (S)-Malate + NAD+ <=> Oxaloacetate + NADH + H+ (R00342, EC 1.1.1.37). Catalysed by malate dehydrogenase: mdh (NTHI477_00528).

Coenzyme A biosynthesis, pantothenate => CoA (module M00120, complete in this genome)
Step 1: Pantothenate <=> D-4'-Phosphopantothenate. ATP + Pantothenate <=> ADP + D-4'-Phosphopantothenate (R03018, EC 2.7.1.33). Catalysed by type I pantothenate kinase: coaA (NTHI477_01723).
Step 2: D-4'-Phosphopantothenate <=> (R)-4'-Phosphopantothenoyl-L-cysteine. CTP + D-4'-Phosphopantothenate + L-Cysteine <=> CMP + Diphosphate + (R)-4'-Phosphopantothenoyl-L-cysteine (R04231, EC 6.3.2.5). Catalysed by phosphopantothenoylcysteine decarboxylase / phosphopantothenate---cysteine ligase: coaBC (NTHI477_00754).
Step 3: (R)-4'-Phosphopantothenoyl-L-cysteine <=> Pantetheine 4'-phosphate. (R)-4'-Phosphopantothenoyl-L-cysteine <=> Pantetheine 4'-phosphate + CO2 (R03269, EC 4.1.1.36). Catalysed by phosphopantothenoylcysteine decarboxylase / phosphopantothenate---cysteine ligase: coaBC.
Step 4: Pantetheine 4'-phosphate <=> Dephospho-CoA. ATP + Pantetheine 4'-phosphate <=> Diphosphate + Dephospho-CoA (R03035, EC 2.7.7.3). Catalysed by pantetheine-phosphate adenylyltransferase: coaD (NTHI477_01751).
Step 5: Dephospho-CoA <=> CoA. ATP + Dephospho-CoA <=> ADP + CoA (R00130, EC 2.7.1.24). Catalysed by dephospho-CoA kinase: coaE (NTHI477_00820).

Biotin biosynthesis, pimeloyl-ACP/CoA => biotin (module M00123, complete in this genome)
Step 1: Pimeloyl-[acyl-carrier protein] <=> 8-Amino-7-oxononanoate. Pimeloyl-[acyl-carrier protein] + L-Alanine <=> 8-Amino-7-oxononanoate + Acyl-carrier protein + CO2 (R10124, EC 2.3.1.47). Catalysed by 8-amino-7-oxononanoate synthase: bioF (NTHI477_00103).
Step 2: New starting compound: Pimeloyl-CoA <=> 8-Amino-7-oxononanoate. Pimeloyl-CoA + L-Alanine <=> 8-Amino-7-oxononanoate + CoA + CO2 (R03210, EC 2.3.1.47). Catalysed by 8-amino-7-oxononanoate synthase: bioF.
Step 3: 8-Amino-7-oxononanoate <=> 7,8-Diaminononanoate. S-Adenosyl-L-methionine + 8-Amino-7-oxononanoate <=> S-Adenosyl-4-methylthio-2-oxobutanoate + 7,8-Diaminononanoate (R03231, EC 2.6.1.62). Catalysed by adenosylmethionine---8-amino-7-oxononanoate aminotransferase: bioA (NTHI477_00102).
Step 4: 7,8-Diaminononanoate <=> Dethiobiotin. ATP + 7,8-Diaminononanoate + CO2 <=> ADP + Orthophosphate + Dethiobiotin (R03182, EC 6.3.3.3). Catalysed by dethiobiotin synthetase: bioD1_1 (NTHI477_00106), bioD1_2 (NTHI477_00194).
Step 5: Dethiobiotin <=> Biotin. Dethiobiotin + Sulfur donor + 2 S-Adenosyl-L-methionine + 2 e- + 2 H+ <=> Biotin + 2 L-Methionine + 2 5'-Deoxyadenosine (R01078, EC 2.8.1.6). Catalysed by biotin synthase: bioB (NTHI477_00699).

Molybdenum cofactor biosynthesis, GTP => molybdenum cofactor (module M00880, complete in this genome)
Step 1: GTP <=> (8S)-3',8-Cyclo-7,8-dihydroguanosine 5'-triphosphate. GTP + S-Adenosyl-L-methionine + Reduced acceptor <=> (8S)-3',8-Cyclo-7,8-dihydroguanosine 5'-triphosphate + 5'-Deoxyadenosine + L-Methionine + Acceptor (R09394, EC 4.1.99.22). Catalysed by GTP 3',8-cyclase: moaA (NTHI477_00460).
Step 2: (8S)-3',8-Cyclo-7,8-dihydroguanosine 5'-triphosphate <=> Precursor Z. (8S)-3',8-Cyclo-7,8-dihydroguanosine 5'-triphosphate + H2O <=> Precursor Z + Diphosphate (R11372, EC 4.6.1.17). Catalysed by cyclic pyranopterin monophosphate synthase: moaC (NTHI477_00459).
Step 3: Precursor Z <=> Molybdopterin. Precursor Z + 2 Thiocarboxy-[sulfur-carrier protein] <=> Molybdopterin + 2 Sulfur-carrier protein (R09395, EC 2.8.1.12). Catalysed by molybdopterin synthase catalytic subunit: moaE (NTHI477_00457).
Step 4: Molybdopterin <=> Adenylated molybdopterin. ATP + Molybdopterin <=> Diphosphate + Adenylated molybdopterin (R09726, EC 2.7.7.75). Catalysed by molybdopterin adenylyltransferase: mog (NTHI477_01380).
Step 5: Adenylated molybdopterin <=> Molybdoenzyme molybdenum cofactor. Adenylated molybdopterin + Molybdate <=> Molybdoenzyme molybdenum cofactor + AMP + H2O (R09735, EC 2.10.1.1). Catalysed by molybdopterin molybdotransferase: moeA (NTHI477_00191).

Adenine ribonucleotide biosynthesis, IMP => ADP,ATP (module M00049, complete in this genome)
Step 1: IMP <=> N6-(1,2-Dicarboxyethyl)-AMP. GTP + IMP + L-Aspartate <=> GDP + Orthophosphate + N6-(1,2-Dicarboxyethyl)-AMP (R01135, EC 6.3.4.4). Catalysed by adenylosuccinate synthase: purA (NTHI477_00506).
Step 2: N6-(1,2-Dicarboxyethyl)-AMP <=> AMP. N6-(1,2-Dicarboxyethyl)-AMP <=> Fumarate + AMP (R01083, EC 4.3.2.2). Catalysed by adenylosuccinate lyase: purB.
Step 3: AMP <=> ADP. ATP + AMP <=> 2 ADP (R00127, EC 2.7.4.3). Catalysed by adenylate kinase: adk (NTHI477_01393).
Step 4: ADP <=> ATP. ATP + NDP <=> ADP + Nucleoside triphosphate (R00331, EC 2.7.4.6). Catalysed by nucleoside-diphosphate kinase: ndk.

CMP-KDO biosynthesis, ribulose-5P => CMP-KDO (module M00063, complete in this genome)
Step 1: D-Ribulose 5-phosphate <=> D-Arabinose 5-phosphate. D-Arabinose 5-phosphate <=> D-Ribulose 5-phosphate (R01530, EC 5.3.1.13). Catalysed by arabinose-5-phosphate isomerase: kpsF (NTHI477_00462).
Step 2: D-Arabinose 5-phosphate <=> 3-Deoxy-D-manno-octulosonate 8-phosphate. 3-Deoxy-D-manno-octulosonate 8-phosphate + Orthophosphate <=> Phosphoenolpyruvate + D-Arabinose 5-phosphate + H2O (R03254, EC 2.5.1.55). Catalysed by 2-dehydro-3-deoxyphosphooctonate aldolase (KDO 8-P synthase): kdsA (NTHI477_00099).
Step 3: 3-Deoxy-D-manno-octulosonate 8-phosphate <=> 3-Deoxy-D-manno-octulosonate. 3-Deoxy-D-manno-octulosonate 8-phosphate + H2O <=> 3-Deoxy-D-manno-octulosonate + Orthophosphate (R03350, EC 3.1.3.45). Catalysed by 3-deoxy-D-manno-octulosonate 8-phosphate phosphatase (KDO 8-P phosphatase): NTHI477_00463.
Step 4: 3-Deoxy-D-manno-octulosonate <=> CMP-3-deoxy-D-manno-octulosonate. CTP + 3-Deoxy-D-manno-octulosonate <=> Diphosphate + CMP-3-deoxy-D-manno-octulosonate (R03351, EC 2.7.7.38). Catalysed by 3-deoxy-manno-octulosonate cytidylyltransferase (CMP-KDO synthetase): kdsB (NTHI477_01087).

Galactose degradation, Leloir pathway, galactose => alpha-D-glucose-1P (module M00632, complete in this genome)
Step 1: D-Galactose <=> alpha-D-Galactose (R10619, EC 5.1.3.3). Catalysed by aldose 1-epimerase: galM (NTHI477_00886).
Step 2: alpha-D-Galactose <=> alpha-D-Galactose 1-phosphate. ATP + alpha-D-Galactose <=> ADP + alpha-D-Galactose 1-phosphate (R01092, EC 2.7.1.6). Catalysed by galactokinase: galK (NTHI477_00885).
Step 3: alpha-D-Galactose 1-phosphate + UDP-glucose <=> UDP-alpha-D-galactose + D-Glucose 1-phosphate. UDP-glucose + alpha-D-Galactose 1-phosphate <=> D-Glucose 1-phosphate + UDP-alpha-D-galactose (R00955, EC 2.7.7.12). Catalysed by UDPglucose--hexose-1-phosphate uridylyltransferase: galT (NTHI477_00884).
Step 4: UDP-alpha-D-galactose <=> UDP-glucose. UDP-glucose <=> UDP-alpha-D-galactose (R00291, EC 5.1.3.2). Catalysed by UDP-glucose 4-epimerase: galE (NTHI477_01395).

Leucine biosynthesis, 2-oxoisovalerate => 2-oxoisocaproate (module M00432, complete in this genome)
Step 1: 3-Methyl-2-oxobutanoic acid + Acetyl-CoA <=> alpha-Isopropylmalate. alpha-Isopropylmalate + CoA <=> Acetyl-CoA + 3-Methyl-2-oxobutanoic acid + H2O (R01213, EC 2.3.3.13). Catalysed by 2-isopropylmalate synthase: leuA (NTHI477_00723).
Step 2: alpha-Isopropylmalate => (2R,3S)-3-Isopropylmalate. alpha-Isopropylmalate <=> 2-Isopropylmaleate + H2O (R03968, EC 4.2.1.33). Catalysed by 3-isopropylmalate/(R)-2-methylmalate dehydratase large subunit: leuC (NTHI477_00721); 3-isopropylmalate/(R)-2-methylmalate dehydratase small subunit: leuD1 (NTHI477_00720). Then: (2R,3S)-3-Isopropylmalate <=> 2-Isopropylmaleate + H2O (R04001, EC 4.2.1.33). Catalysed by 3-isopropylmalate/(R)-2-methylmalate dehydratase large subunit: leuC; 3-isopropylmalate/(R)-2-methylmalate dehydratase small subunit: leuD1.
Step 3: (2R,3S)-3-Isopropylmalate <=> 4-Methyl-2-oxopentanoate. (2R,3S)-3-Isopropylmalate + NAD+ <=> (2S)-2-Isopropyl-3-oxosuccinate + NADH + H+ (R04426, EC 1.1.1.85). Catalysed by 3-isopropylmalate dehydrogenase: leuB (NTHI477_00722). Then: 4-Methyl-2-oxopentanoate + CO2 <=> (2S)-2-Isopropyl-3-oxosuccinate (R01652). Non-enzymatic.

Fatty acid biosynthesis, initiation (module M00082, complete in this genome)
Step 1: Acetyl-CoA <=> Malonyl-CoA. ATP + Acetyl-CoA + HCO3- <=> ADP + Orthophosphate + Malonyl-CoA (R00742, EC 6.4.1.2). Catalysed by acetyl-CoA carboxylase, biotin carboxylase subunit: accC (NTHI477_00736); acetyl-CoA carboxylase carboxyl transferase subunit alpha: accA (NTHI477_01520); acetyl-CoA carboxylase carboxyl transferase subunit beta: accD (NTHI477_00393); acetyl-CoA carboxylase biotin carboxyl carrier protein: accB (NTHI477_00737).
Step 2: Malonyl-CoA <=> Malonyl-[acyl-carrier protein]. Malonyl-CoA + Acyl-carrier protein <=> CoA + Malonyl-[acyl-carrier protein] (R01626, EC 2.3.1.39). Catalysed by [acyl-carrier-protein] S-malonyltransferase: fabD (NTHI477_01189).
Step 3: From the substrate of step 1: Acetyl-CoA <=> Acetyl-[acyl-carrier protein]. Reaction R01624. No gene is listed for this step.
Step 4: Acetyl-[acyl-carrier protein] + Malonyl-[acyl-carrier protein] <=> Acetoacetyl-[acp]. Reaction R04355 (fabB), as in step 1 of module M00083.
Alternative to steps 3-4: Acetyl-CoA + Malonyl-[acyl-carrier protein] <=> Acetoacetyl-[acp]. Acetyl-CoA + Malonyl-[acyl-carrier protein] <=> Acetoacetyl-[acp] + CoA + CO2 (R10707, EC 2.3.1.180). Catalysed by 3-oxoacyl-[acyl-carrier-protein] synthase III: fabH (NTHI477_01190).

Glycogen biosynthesis, glucose-1P => glycogen/starch (module M00854, complete in this genome)
Step 1: D-Glucose 1-phosphate <=> UDP-glucose. UTP + D-Glucose 1-phosphate <=> Diphosphate + UDP-glucose (R00289, EC 2.7.7.9). Catalysed by UTP--glucose-1-phosphate uridylyltransferase: galU (NTHI477_00892).
Step 2: UDP-glucose <=> Amylose. Reaction R00292. No gene is listed for this step.
Step 3: From the substrate of step 1: D-Glucose 1-phosphate <=> ADP-glucose. ATP + D-Glucose 1-phosphate <=> Diphosphate + ADP-glucose (R00948, EC 2.7.7.27). Catalysed by glucose-1-phosphate adenylyltransferase: glgC (NTHI477_00303).
Step 4: ADP-glucose <=> Amylose. ADP-glucose + Amylose <=> ADP + Amylose (R02421, EC 2.4.1.21). Catalysed by starch synthase: glgA (NTHI477_00302).
Step 5: Amylose <=> Starch (R02110, EC 2.4.1.18). Catalysed by 1,4-alpha-glucan branching enzyme: glgB (NTHI477_00305).

Lipoic acid biosynthesis, plants and bacteria, octanoyl-ACP => dihydrolipoyl-E2/H (module M00881, complete in this genome)
Step 1: Octanoyl-[acp] <=> [Lipoyl-carrier protein E2]-N6-octanoyl-L-lysine. Octanoyl-[acp] + Lipoyl-carrier protein E2 <=> [Lipoyl-carrier protein E2]-N6-octanoyl-L-lysine + Acyl-carrier protein (R12427, EC 2.3.1.181). Catalysed by lipoyl(octanoyl) transferase: lipB (NTHI477_01055).
Step 2: [Lipoyl-carrier protein E2]-N6-octanoyl-L-lysine <=> Enzyme N6-(dihydrolipoyl)lysine. [Lipoyl-carrier protein E2]-N6-octanoyl-L-lysine + [Fe-S] cluster scaffold protein carrying a [4Fe-4S]2+ cluster + 2 S-Adenosyl-L-methionine + 2 Reduced [2Fe-2S] ferredoxin + 8 H+ <=> Enzyme N6-(dihydrolipoyl)lysine + [Fe-S] cluster scaffold protein + 2 Hydrogen sulfide + 4 Fe2+ + 2 L-Methionine + 2 5'-Deoxyadenosine + 2 Oxidized [2Fe-2S] ferredoxin (R12423, EC 2.8.1.8). Catalysed by lipoyl synthase: lipA (NTHI477_01054).
Step 3: From the substrate of step 1: Octanoyl-[acp] <=> [Glycine cleavage system H]-N6-octanoyl-L-lysine. Octanoyl-[acp] + Glycine cleavage system H <=> [Glycine cleavage system H]-N6-octanoyl-L-lysine + Acyl-carrier protein (R12428, EC 2.3.1.181). Catalysed by lipoyl(octanoyl) transferase: lipB.
Step 4: [Glycine cleavage system H]-N6-octanoyl-L-lysine <=> Dihydrolipoylprotein. [Glycine cleavage system H]-N6-octanoyl-L-lysine + [Fe-S] cluster scaffold protein carrying a [4Fe-4S]2+ cluster + 2 S-Adenosyl-L-methionine + 2 Reduced [2Fe-2S] ferredoxin + 8 H+ <=> Dihydrolipoylprotein + [Fe-S] cluster scaffold protein + 2 Hydrogen sulfide + 4 Fe2+ + 2 L-Methionine + 2 5'-Deoxyadenosine + 2 Oxidized [2Fe-2S] ferredoxin (R12424, EC 2.8.1.8). Catalysed by lipoyl synthase: lipA.

Thiamine salvage pathway, HMP/HET => TMP (module M00899, complete in this genome)
Step 1: 5-(2-Hydroxyethyl)-4-methylthiazole <=> 4-Methyl-5-(2-phosphooxyethyl)thiazole. ATP + 5-(2-Hydroxyethyl)-4-methylthiazole <=> ADP + 4-Methyl-5-(2-phosphooxyethyl)thiazole (R04448, EC 2.7.1.50). Catalysed by hydroxyethylthiazole kinase: thiM (NTHI477_01529).
Step 2: New starting compound: 4-Amino-5-hydroxymethyl-2-methylpyrimidine <=> 4-Amino-2-methyl-5-(phosphooxymethyl)pyrimidine. ATP + 4-Amino-5-hydroxymethyl-2-methylpyrimidine <=> ADP + 4-Amino-2-methyl-5-(phosphooxymethyl)pyrimidine (R03471, EC 2.7.1.49). Catalysed by hydroxymethylpyrimidine/phosphomethylpyrimidine kinase: thiD (NTHI477_01530).
Step 3: 4-Amino-2-methyl-5-(phosphooxymethyl)pyrimidine <=> 4-Amino-5-hydroxymethyl-2-methylpyrimidine diphosphate. ATP + 4-Amino-2-methyl-5-(phosphooxymethyl)pyrimidine <=> ADP + 4-Amino-5-hydroxymethyl-2-methylpyrimidine diphosphate (R04509, EC 2.7.4.7). Catalysed by hydroxymethylpyrimidine/phosphomethylpyrimidine kinase: thiD.
Step 4: 4-Amino-5-hydroxymethyl-2-methylpyrimidine diphosphate + 4-Methyl-5-(2-phosphooxyethyl)thiazole <=> Thiamin monophosphate. 4-Amino-5-hydroxymethyl-2-methylpyrimidine diphosphate + 4-Methyl-5-(2-phosphooxyethyl)thiazole <=> Diphosphate + Thiamin monophosphate (R03223, EC 2.5.1.3). Catalysed by thiamine-phosphate pyrophosphorylase: thiE (NTHI477_01531).

Serine biosynthesis, glycerate-3P => serine (module M00020, complete in this genome)
Step 1: 3-Phospho-D-glycerate <=> 3-Phosphonooxypyruvate. 3-Phospho-D-glycerate + NAD+ <=> 3-Phosphonooxypyruvate + NADH + H+ (R01513, EC 1.1.1.95). Catalysed by D-3-phosphoglycerate dehydrogenase / 2-oxoglutarate reductase: serA (NTHI477_01580).
Step 2: 3-Phosphonooxypyruvate <=> O-Phospho-L-serine. O-Phospho-L-serine + 2-Oxoglutarate <=> 3-Phosphonooxypyruvate + L-Glutamate (R04173, EC 2.6.1.52). Catalysed by phosphoserine aminotransferase: serC (NTHI477_00569).
